Pathway: Microbial metabolism in diverse environments - Roseivivax marinus (part 1 of 2)
KEGG pathway rmh01120
Organism: Roseivivax marinus (Prokaryotes > Bacteria > Alphaproteobacteria > Roseivivax)
Genes are placed on KEGG's reference pathway by orthology. The organism may not use every step.
Class: Pathway map

Ethylmalonyl pathway (module M00373, complete in this genome):
Step 1: Acetyl-CoA <=> Acetoacetyl-CoA. 2 Acetyl-CoA <=> CoA + Acetoacetyl-CoA (R00238, EC 2.3.1.16, 2.3.1.9). Catalysed by acetyl-CoA C-acetyltransferase: LVO79_01235, LVO79_03665, LVO79_07190, LVO79_15670, LVO79_16150, LVO79_19015; acetyl-CoA acyltransferase: LVO79_16150, LVO79_07145.
Step 2: Acetoacetyl-CoA <=> (R)-3-Hydroxybutanoyl-CoA. (R)-3-Hydroxybutanoyl-CoA + NADP+ <=> Acetoacetyl-CoA + NADPH + H+ (R01977, EC 1.1.1.36). Catalysed by acetoacetyl-CoA reductase: phbB (LVO79_01225).
Step 3: (R)-3-Hydroxybutanoyl-CoA <=> Crotonoyl-CoA. (R)-3-Hydroxybutanoyl-CoA <=> Crotonoyl-CoA + H2O (R03027, EC 4.2.1.55). Catalysed by 3-hydroxybutyryl-CoA dehydratase: LVO79_14225.
Step 4: Crotonoyl-CoA <=> (2S)-Ethylmalonyl-CoA. (2S)-Ethylmalonyl-CoA + NADP+ <=> Crotonoyl-CoA + CO2 + NADPH + H+ (R09291, EC 1.3.1.85). Catalysed by crotonyl-CoA carboxylase/reductase: ccrA (LVO79_01145).
Step 5: (2S)-Ethylmalonyl-CoA <=> (2R)-Ethylmalonyl-CoA (R09979, EC 5.1.99.1). Catalysed by methylmalonyl-CoA/ethylmalonyl-CoA epimerase: mce (LVO79_16000).
Step 6: (2R)-Ethylmalonyl-CoA <=> (2S)-Methylsuccinyl-CoA (R09292, EC 5.4.99.63). Catalysed by ethylmalonyl-CoA mutase: LVO79_01135.
Step 7: (2S)-Methylsuccinyl-CoA <=> 2-Methylfumaryl-CoA. (2S)-Methylsuccinyl-CoA + Electron-transferring flavoprotein <=> 2-Methylfumaryl-CoA + Reduced electron-transferring flavoprotein (R09293, EC 1.3.8.12). Catalysed by (2S)-methylsuccinyl-CoA dehydrogenase: LVO79_13390.
Step 8: 2-Methylfumaryl-CoA <=> L-erythro-3-Methylmalyl-CoA. L-erythro-3-Methylmalyl-CoA <=> 2-Methylfumaryl-CoA + H2O (R05076, EC 4.2.1.148). Catalysed by 2-methylfumaryl-CoA hydratase: LVO79_01070.
Step 9: L-erythro-3-Methylmalyl-CoA <=> Propanoyl-CoA + Glyoxylate. Propanoyl-CoA + Glyoxylate <=> L-erythro-3-Methylmalyl-CoA (R00934, EC 4.1.3.24). Catalysed by malyl-CoA/(S)-citramalyl-CoA lyase: LVO79_03465.
Step 10: Glyoxylate <=> L-Malyl-CoA. L-Malyl-CoA <=> Acetyl-CoA + Glyoxylate (R00473, EC 4.1.3.24). Catalysed by malyl-CoA/(S)-citramalyl-CoA lyase: LVO79_03465.
Step 11: L-Malyl-CoA <=> (S)-Malate. L-Malyl-CoA + H2O <=> (S)-Malate + CoA (R10612, EC 3.1.2.30). Catalysed by (3S)-malyl-CoA thioesterase: LVO79_01055.
Step 12: From the product of step 9: Propanoyl-CoA <=> (S)-Methylmalonyl-CoA. ATP + Propanoyl-CoA + HCO3- <=> ADP + Orthophosphate + (S)-Methylmalonyl-CoA (R01859, EC 6.4.1.3). Catalysed by propionyl-CoA carboxylase alpha subunit: LVO79_09915; propionyl-CoA carboxylase beta subunit: LVO79_09945.
Step 13: (S)-Methylmalonyl-CoA <=> (R)-Methylmalonyl-CoA. (R)-Methylmalonyl-CoA <=> (S)-Methylmalonyl-CoA (R02765, EC 5.1.99.1). Catalysed by methylmalonyl-CoA/ethylmalonyl-CoA epimerase: mce.
Step 14: (R)-Methylmalonyl-CoA <=> Succinyl-CoA (R00833, EC 5.4.99.2). Catalysed by methylmalonyl-CoA mutase: scpA (LVO79_09900).

Ectoine biosynthesis, aspartate => ectoine (module M00033, complete in this genome):
Step 1: L-Aspartate <=> 4-Phospho-L-aspartate. ATP + L-Aspartate <=> ADP + 4-Phospho-L-aspartate (R00480, EC 2.7.2.4). Catalysed by aspartate kinase: LVO79_02960, LVO79_13455.
Step 2: 4-Phospho-L-aspartate <=> L-Aspartate 4-semialdehyde. L-Aspartate 4-semialdehyde + Orthophosphate + NADP+ <=> 4-Phospho-L-aspartate + NADPH + H+ (R02291, EC 1.2.1.11). Catalysed by aspartate-semialdehyde dehydrogenase: LVO79_15880.
Step 3: L-Aspartate 4-semialdehyde <=> L-2,4-Diaminobutanoate. L-Glutamate + L-Aspartate 4-semialdehyde <=> 2-Oxoglutarate + L-2,4-Diaminobutanoate (R06977, EC 2.6.1.76). Catalysed by diaminobutyrate-2-oxoglutarate transaminase: ectB (LVO79_13445); L-2,4-diaminobutyrate transaminase: LVO79_15130.
Step 4: L-2,4-Diaminobutanoate <=> N(gamma)-Acetyldiaminobutyrate. L-2,4-Diaminobutanoate + Acetyl-CoA <=> N(gamma)-Acetyldiaminobutyrate + CoA (R06978, EC 2.3.1.178). Catalysed by L-2,4-diaminobutyric acid acetyltransferase: ectA (LVO79_13440).
Step 5: N(gamma)-Acetyldiaminobutyrate <=> Ectoine. N(gamma)-Acetyldiaminobutyrate <=> H2O + Ectoine (R06979, EC 4.2.1.108). Catalysed by L-ectoine synthase: LVO79_13185, LVO79_13450.

Pentose phosphate pathway, non-oxidative phase, fructose-6P => ribose-5P (module M00007, complete in this genome):
Step 1: D-Fructose 6-phosphate + D-Glyceraldehyde 3-phosphate <=> D-Erythrose 4-phosphate + D-Xylulose 5-phosphate (R01067, EC 2.2.1.1). Catalysed by transketolase: tkt (LVO79_08405).
Step 2: D-Erythrose 4-phosphate + D-Fructose 6-phosphate <=> Sedoheptulose 7-phosphate + D-Glyceraldehyde 3-phosphate. Sedoheptulose 7-phosphate + D-Glyceraldehyde 3-phosphate <=> D-Erythrose 4-phosphate + D-Fructose 6-phosphate (R08575, EC 2.2.1.2). Catalysed by transaldolase: fsa (LVO79_01915).
Step 3: Sedoheptulose 7-phosphate + D-Glyceraldehyde 3-phosphate <=> D-Ribose 5-phosphate + D-Xylulose 5-phosphate (R01641, EC 2.2.1.1). Catalysed by transketolase: tkt.
Step 4: D-Xylulose 5-phosphate <=> D-Ribulose 5-phosphate. D-Ribulose 5-phosphate <=> D-Xylulose 5-phosphate (R01529, EC 5.1.3.1). Catalysed by ribulose-phosphate 3-epimerase: rpe (LVO79_13640).
Step 5: D-Ribulose 5-phosphate <=> D-Ribose 5-phosphate. D-Ribose 5-phosphate <=> D-Ribulose 5-phosphate (R01056, EC 5.3.1.6). Catalysed by ribose 5-phosphate isomerase A: rpiA (LVO79_11860); ribose 5-phosphate isomerase B: rpiB (LVO79_15595).

Entner-Doudoroff pathway, glucose-6P => glyceraldehyde-3P + pyruvate (module M00008, complete in this genome):
Step 1: beta-D-Glucose 6-phosphate <=> D-Glucono-1,5-lactone 6-phosphate. beta-D-Glucose 6-phosphate + NADP+ <=> D-Glucono-1,5-lactone 6-phosphate + NADPH + H+ (R02736, EC 1.1.1.363, 1.1.1.49). Catalysed by glucose-6-phosphate 1-dehydrogenase: zwf (LVO79_10815).
Step 2: D-Glucono-1,5-lactone 6-phosphate <=> 6-Phospho-D-gluconate. D-Glucono-1,5-lactone 6-phosphate + H2O <=> 6-Phospho-D-gluconate (R02035, EC 3.1.1.31). Catalysed by 6-phosphogluconolactonase: pgl (LVO79_10810).
Step 3: 6-Phospho-D-gluconate <=> 2-Dehydro-3-deoxy-6-phospho-D-gluconate. 6-Phospho-D-gluconate <=> 2-Dehydro-3-deoxy-6-phospho-D-gluconate + H2O (R02036, EC 4.2.1.12). Catalysed by phosphogluconate dehydratase: edd (LVO79_06120).
Step 4: 2-Dehydro-3-deoxy-6-phospho-D-gluconate <=> D-Glyceraldehyde 3-phosphate + Pyruvate (R05605, EC 4.1.2.14). Catalysed by 2-dehydro-3-deoxyphosphogluconate aldolase / (4S)-4-hydroxy-2-oxoglutarate aldolase: eda (LVO79_06115).

Assimilatory nitrate reduction, nitrate => ammonia (module M00531, complete in this genome):
Step 1: Nitrate <=> Nitrite. Nitrite + Acceptor + H2O <=> Nitrate + Reduced acceptor (R00798, EC 1.7.99.-). Catalysed by assimilatory nitrate reductase catalytic subunit: LVO79_07260.
Step 2: Nitrite <=> Ammonia. Ammonia + 3 NAD+ + 2 H2O <=> Nitrite + 3 NADH + 3 H+ (R00787, EC 1.7.1.4). Catalysed by nitrite reductase [NAD(P)H] small subunit: nirD (LVO79_07255); nitrite reductase [NAD(P)H] large subunit: nirB (LVO79_07250). Alternatively: Ammonia + 3 NADP+ + 2 H2O <=> Nitrite + 3 NADPH + 3 H+ (R00789, EC 1.7.1.4). Catalysed by nitrite reductase [NAD(P)H] small subunit: nirD; nitrite reductase [NAD(P)H] large subunit: nirB.

Phthalate degradation, phthalate => protocatechuate (module M00623, complete in this genome):
Step 1: Phthalate <=> cis-4,5-Dihydroxycyclohexa-1(6),2-diene-1,2-dicarboxylate. Phthalate + Oxygen + NADH + H+ <=> cis-4,5-Dihydroxycyclohexa-1(6),2-diene-1,2-dicarboxylate + NAD+ (R03630, EC 1.14.12.7). Catalysed by phthalate 4,5-dioxygenase: LVO79_19250; phthalate 4,5-dioxygenase reductase component: LVO79_19200.
Step 2: cis-4,5-Dihydroxycyclohexa-1(6),2-diene-1,2-dicarboxylate <=> 4,5-Dihydroxyphthalate. cis-4,5-Dihydroxycyclohexa-1(6),2-diene-1,2-dicarboxylate + NAD+ <=> 4,5-Dihydroxyphthalate + NADH + H+ (R05275, EC 1.3.1.64). Catalysed by phthalate 4,5-cis-dihydrodiol dehydrogenase: LVO79_19205.
Step 3: 4,5-Dihydroxyphthalate <=> 3,4-Dihydroxybenzoate. 4,5-Dihydroxyphthalate <=> 3,4-Dihydroxybenzoate + CO2 (R01635, EC 4.1.1.55). Catalysed by 4,5-dihydroxyphthalate decarboxylase: LVO79_19210.

CAM (Crassulacean acid metabolism), light (module M00169, complete in this genome):
Step 1: (S)-Malate <=> Pyruvate + CO2. (S)-Malate + NADP+ <=> Pyruvate + CO2 + NADPH + H+ (R00216, EC 1.1.1.40). Catalysed by malate dehydrogenase (oxaloacetate-decarboxylating)(NADP+): LVO79_02805, LVO79_16915.
Step 2: Pyruvate <=> Phosphoenolpyruvate. ATP + Pyruvate + Orthophosphate <=> AMP + Phosphoenolpyruvate + Diphosphate (R00206, EC 2.7.9.1). Catalysed by pyruvate, orthophosphate dikinase: LVO79_08810.

3-Hydroxypropionate bi-cycle (module M00376, partly present):
Step 1: Acetyl-CoA <=> Malonyl-CoA. ATP + Acetyl-CoA + HCO3- <=> ADP + Orthophosphate + Malonyl-CoA (R00742, EC 6.4.1.2). Catalysed by acetyl-CoA carboxylase, biotin carboxylase subunit: accC (LVO79_03880); acetyl-CoA carboxylase carboxyl transferase subunit alpha: LVO79_01800; acetyl-CoA carboxylase carboxyl transferase subunit beta: accD (LVO79_15695); acetyl-CoA carboxylase biotin carboxyl carrier protein: accB (LVO79_03885).
Step 2: Malonyl-CoA <=> 3-Oxopropanoate. Reaction R00740. No gene is listed for this step.
Step 3: 3-Oxopropanoate <=> 3-Hydroxypropanoate. Reaction R09289. No gene is listed for this step.
Step 4: 3-Hydroxypropanoate <=> 3-Hydroxypropionyl-CoA. Reaction R09286. No gene is listed for this step.
Step 5: 3-Hydroxypropionyl-CoA <=> Propenoyl-CoA. 3-Hydroxypropionyl-CoA <=> Propenoyl-CoA + H2O (R03045, EC 4.2.1.17). Catalysed by 3-hydroxyacyl-CoA dehydrogenase / enoyl-CoA hydratase / 3-hydroxybutyryl-CoA epimerase: LVO79_03660, LVO79_07195, LVO79_19020; 3-hydroxyacyl-CoA dehydrogenase / enoyl-CoA hydratase / 3-hydroxybutyryl-CoA epimerase / enoyl-CoA isomerase: LVO79_07205.
Step 6: Propenoyl-CoA <=> Propanoyl-CoA. Propanoyl-CoA + NADP+ <=> Propenoyl-CoA + NADPH + H+ (R00919, EC 1.3.1.-). Catalysed by acrylyl-CoA reductase (NADPH): LVO79_15440.
Step 7: Propanoyl-CoA <=> (S)-Methylmalonyl-CoA. Reaction R01859 (LVO79_09915, LVO79_09945), as in step 12 of module M00373.
Step 8: (S)-Methylmalonyl-CoA <=> (R)-Methylmalonyl-CoA. Reaction R02765 (mce), as in step 13 of module M00373.
Step 9: (R)-Methylmalonyl-CoA <=> Succinyl-CoA. Reaction R00833 (scpA), as in step 14 of module M00373.
Step 10: Succinyl-CoA <=> Succinate. Reaction R00406. No gene is listed for this step.
Step 11: Succinate <=> Fumarate. Quinone + Succinate <=> Hydroquinone + Fumarate (R02164, EC 1.3.5.1). Catalysed by succinate dehydrogenase flavoprotein subunit: sdhA (LVO79_01090); succinate dehydrogenase iron-sulfur subunit: LVO79_01100; succinate dehydrogenase cytochrome b subunit: sdhC (LVO79_01080); succinate dehydrogenase membrane anchor subunit: sdhD (LVO79_01085).
Step 12: Fumarate <=> (S)-Malate. (S)-Malate <=> Fumarate + H2O (R01082, EC 4.2.1.2). Catalysed by fumarate hydratase, class II: fumC (LVO79_05055), LVO79_19965.
Step 13: (S)-Malate <=> L-Malyl-CoA. Reaction R00406. No gene is listed for this step.
Step 14: L-Malyl-CoA <=> Acetyl-CoA + Glyoxylate. Reaction R00473 (LVO79_03465), as in step 10 of module M00373.
Step 15: From the product of step 6: Propanoyl-CoA <=> L-erythro-3-Methylmalyl-CoA. Reaction R00934 (LVO79_03465), as in step 9 of module M00373.
Step 16: L-erythro-3-Methylmalyl-CoA <=> 2-Methylfumaryl-CoA. Reaction R05076 (LVO79_01070), as in step 8 of module M00373.
Step 17: 2-Methylfumaryl-CoA <=> 3-Methylfumaryl-CoA. Reaction R09283. No gene is listed for this step.
Step 18: 3-Methylfumaryl-CoA <=> (3S)-Citramalyl-CoA. Reaction R09282. No gene is listed for this step.
Step 19: (3S)-Citramalyl-CoA <=> Acetyl-CoA + Pyruvate (R00237, EC 4.1.3.25). Catalysed by malyl-CoA/(S)-citramalyl-CoA lyase: LVO79_03465.

Reductive pentose phosphate cycle (Calvin cycle) (module M00165, partly present):
Step 1: CO2 + D-Ribulose 1,5-bisphosphate <=> 3-Phospho-D-glycerate. Reaction R00024. No gene is listed for this step.
Step 2: 3-Phospho-D-glycerate <=> 3-Phospho-D-glyceroyl phosphate. ATP + 3-Phospho-D-glycerate <=> ADP + 3-Phospho-D-glyceroyl phosphate (R01512, EC 2.7.2.3). Catalysed by phosphoglycerate kinase: LVO79_04015.
Step 3: 3-Phospho-D-glyceroyl phosphate <=> D-Glyceraldehyde 3-phosphate. D-Glyceraldehyde 3-phosphate + Orthophosphate + NAD+ <=> 3-Phospho-D-glyceroyl phosphate + NADH + H+ (R01061, EC 1.2.1.12). Catalysed by glyceraldehyde 3-phosphate dehydrogenase (phosphorylating): gap (LVO79_06495), gap (LVO79_08430), LVO79_12090.
Step 4: D-Glyceraldehyde 3-phosphate <=> Glycerone phosphate (R01015, EC 5.3.1.1). Catalysed by triosephosphate isomerase (TIM): tpiA (LVO79_05240).
Step 5: D-Glyceraldehyde 3-phosphate + Glycerone phosphate <=> D-Fructose 1,6-bisphosphate. D-Fructose 1,6-bisphosphate <=> Glycerone phosphate + D-Glyceraldehyde 3-phosphate (R01068, EC 4.1.2.13). Catalysed by fructose-bisphosphate aldolase, class I: LVO79_10000.
Step 6: D-Fructose 1,6-bisphosphate <=> D-Fructose 6-phosphate. D-Fructose 1,6-bisphosphate + H2O <=> D-Fructose 6-phosphate + Orthophosphate (R00762, EC 3.1.3.11). Catalysed by fructose-1,6-bisphosphatase II / sedoheptulose-1,7-bisphosphatase: glpX (LVO79_05480).
Step 7: D-Fructose 6-phosphate + D-Glyceraldehyde 3-phosphate <=> D-Erythrose 4-phosphate + D-Xylulose 5-phosphate. Reaction R01067 (tkt), as in step 1 of module M00007.
Step 8: D-Erythrose 4-phosphate + Glycerone phosphate <=> Sedoheptulose 1,7-bisphosphate. Sedoheptulose 1,7-bisphosphate <=> Glycerone phosphate + D-Erythrose 4-phosphate (R01829, EC 4.1.2.13). Catalysed by fructose-bisphosphate aldolase, class I: LVO79_10000.
Step 9: From the product of step 7: D-Erythrose 4-phosphate + D-Fructose 6-phosphate <=> Sedoheptulose 7-phosphate + D-Glyceraldehyde 3-phosphate. Reaction R08575 (fsa), as in step 2 of module M00007.
Step 10: From the product of step 8: Sedoheptulose 1,7-bisphosphate <=> Sedoheptulose 7-phosphate. Sedoheptulose 1,7-bisphosphate + H2O <=> Sedoheptulose 7-phosphate + Orthophosphate (R01845, EC 3.1.3.11, 3.1.3.37). Catalysed by fructose-1,6-bisphosphatase II / sedoheptulose-1,7-bisphosphatase: glpX.
Step 11: Sedoheptulose 7-phosphate + D-Glyceraldehyde 3-phosphate <=> D-Ribose 5-phosphate + D-Xylulose 5-phosphate. Reaction R01641 (tkt), as in step 3 of module M00007.
Step 12: D-Ribose 5-phosphate <=> D-Ribulose 5-phosphate. Reaction R01056 (rpiA, rpiB), as in step 5 of module M00007.
Step 13: From the product of step 11: D-Xylulose 5-phosphate <=> D-Ribulose 5-phosphate. Reaction R01529 (rpe), as in step 4 of module M00007.
Step 14: D-Ribulose 5-phosphate <=> D-Ribulose 1,5-bisphosphate. Reaction R01523. No gene is listed for this step.

Methylaspartate cycle (module M00740, partly present):
Step 1: Oxaloacetate + Acetyl-CoA <=> Citrate. Citrate + CoA <=> Acetyl-CoA + H2O + Oxaloacetate (R00351, EC 2.3.3.1). Catalysed by citrate synthase: LVO79_10775.
Step 2: Citrate <=> cis-Aconitate. Citrate <=> cis-Aconitate + H2O (R01325, EC 4.2.1.3). Catalysed by aconitate hydratase A / 2-methylisocitrate dehydratase: acnA (LVO79_07450).
Step 3: cis-Aconitate <=> Isocitrate. Isocitrate <=> cis-Aconitate + H2O (R01900, EC 4.2.1.3). Catalysed by aconitate hydratase A / 2-methylisocitrate dehydratase: acnA.
Step 4: Isocitrate <=> Oxalosuccinate. Isocitrate + NADP+ <=> Oxalosuccinate + NADPH + H+ (R01899, EC 1.1.1.42). Catalysed by isocitrate dehydrogenase: LVO79_02625, LVO79_06525.
Step 5: Oxalosuccinate <=> 2-Oxoglutarate. Oxalosuccinate <=> 2-Oxoglutarate + CO2 (R00268, EC 1.1.1.42). Catalysed by isocitrate dehydrogenase: LVO79_02625, LVO79_06525.
Step 6: 2-Oxoglutarate <=> L-Glutamate. L-Glutamate + NADP+ + H2O <=> 2-Oxoglutarate + Ammonia + NADPH + H+ (R00248, EC 1.4.1.13, 1.4.1.3, 1.4.1.4). Catalysed by glutamate dehydrogenase (NAD(P)+): LVO79_03745; glutamate dehydrogenase (NADP+): gdhA (LVO79_06515); glutamate synthase (NADPH) large chain: gltB (LVO79_00710); glutamate synthase (NADPH) small chain: LVO79_00700.
Step 7: L-Glutamate <=> L-threo-3-Methylaspartate. Reaction R00262. No gene is listed for this step.
Step 8: L-threo-3-Methylaspartate <=> Mesaconate. Reaction R03696. No gene is listed for this step.
Step 9: Mesaconate <=> 2-Methylfumaryl-CoA. Reaction R10904. No gene is listed for this step.
Step 10: 2-Methylfumaryl-CoA <=> L-erythro-3-Methylmalyl-CoA. Reaction R05076 (LVO79_01070), as in step 8 of module M00373.
Step 11: L-erythro-3-Methylmalyl-CoA <=> Glyoxylate. Reaction R00934 (LVO79_03465), as in step 9 of module M00373.
Step 12: Glyoxylate + Acetyl-CoA <=> L-Malyl-CoA. Reaction R00473 (LVO79_03465), as in step 10 of module M00373.
Step 13: L-Malyl-CoA <=> (S)-Malate. Reaction R10612 (LVO79_01055), as in step 11 of module M00373.
Step 14: (S)-Malate <=> Oxaloacetate. (S)-Malate + NAD+ <=> Oxaloacetate + NADH + H+ (R00342, EC 1.1.1.37). Catalysed by malate dehydrogenase: mdh (LVO79_01045).

Pentose phosphate pathway (Pentose phosphate cycle) (module M00004, partly present):
Step 1: beta-D-Glucose 6-phosphate <=> D-Glucono-1,5-lactone 6-phosphate. Reaction R02736 (zwf), as in step 1 of module M00008. Alternatively: beta-D-Glucose 6-phosphate + NAD+ <=> D-Glucono-1,5-lactone 6-phosphate + NADH + H+ (R10907, EC 1.1.1.363). Catalysed by glucose-6-phosphate 1-dehydrogenase: zwf.
Step 2: D-Glucono-1,5-lactone 6-phosphate <=> 6-Phospho-D-gluconate. Reaction R02035 (pgl), as in step 2 of module M00008.
Step 3: 6-Phospho-D-gluconate <=> D-Ribulose 5-phosphate. Reaction R01528 or R10221. No gene is listed for this step.
Step 4: D-Ribulose 5-phosphate <=> D-Xylulose 5-phosphate. Reaction R01529 (rpe), as in step 4 of module M00007.
Step 5: From the product of step 3: D-Ribulose 5-phosphate <=> D-Ribose 5-phosphate. Reaction R01056 (rpiA, rpiB), as in step 5 of module M00007.
Step 6: D-Ribose 5-phosphate + D-Xylulose 5-phosphate <=> Sedoheptulose 7-phosphate + D-Glyceraldehyde 3-phosphate. Reaction R01641 (tkt), as in step 3 of module M00007.
Step 7: Sedoheptulose 7-phosphate + D-Glyceraldehyde 3-phosphate <=> D-Erythrose 4-phosphate + D-Fructose 6-phosphate. Reaction R08575 (fsa), as in step 2 of module M00007.
Step 8: D-Erythrose 4-phosphate + D-Xylulose 5-phosphate <=> D-Fructose 6-phosphate + D-Glyceraldehyde 3-phosphate. Reaction R01067 (tkt), as in step 1 of module M00007.
Step 9: D-Fructose 6-phosphate <=> alpha-D-Glucose 6-phosphate. alpha-D-Glucose 6-phosphate <=> D-Fructose 6-phosphate (R13199, EC 5.3.1.9). Catalysed by glucose-6-phosphate isomerase: pgi (LVO79_10805).
Step 10: alpha-D-Glucose 6-phosphate <=> beta-D-Glucose 6-phosphate (R02739, EC 5.3.1.9). Catalysed by glucose-6-phosphate isomerase: pgi.

Reductive citrate cycle (Arnon-Buchanan cycle) (module M00173, partly present):
Step 1: Acetyl-CoA <=> Pyruvate. Reaction R01196 or R10866. No gene is listed for this step.
Step 2: Pyruvate <=> Phosphoenolpyruvate. Reaction R00206 (LVO79_08810), as in step 2 of module M00169.
Step 3: Phosphoenolpyruvate <=> Oxaloacetate. Reaction R00345. No gene is listed for this step.
Alternative to steps 2-3: Pyruvate <=> Oxaloacetate. ATP + Pyruvate + HCO3- <=> ADP + Orthophosphate + Oxaloacetate (R00344, EC 6.4.1.1). Catalysed by pyruvate carboxylase: pyc (LVO79_12190).
Step 4: Oxaloacetate <=> (S)-Malate. Reaction R00342 (mdh), as in step 14 of module M00740.
Step 5: (S)-Malate <=> Fumarate. Reaction R01082 (fumC, LVO79_19965), as in step 12 of module M00376.
Step 6: Fumarate <=> Succinate. Reaction R02164 (sdhA, LVO79_01100, sdhC, sdhD), as in step 11 of module M00376.
Step 7: Succinate <=> Succinyl-CoA. ATP + Succinate + CoA <=> ADP + Orthophosphate + Succinyl-CoA (R00405, EC 6.2.1.5). Catalysed by succinyl-CoA synthetase alpha subunit: sucD (LVO79_01025); succinyl-CoA synthetase beta subunit: sucC (LVO79_01035).
Step 8: Succinyl-CoA <=> 2-Oxoglutarate. Reaction R01197. No gene is listed for this step.
Step 9: 2-Oxoglutarate <=> Isocitrate. Isocitrate + NADP+ <=> 2-Oxoglutarate + CO2 + NADPH + H+ (R00267, EC 1.1.1.42). Catalysed by isocitrate dehydrogenase: LVO79_02625, LVO79_06525.
Step 10: Isocitrate <=> cis-Aconitate. Reaction R01900 (acnA), as in step 3 of module M00740.
Step 11: cis-Aconitate <=> Citrate. Reaction R01325 (acnA), as in step 2 of module M00740.
Step 12: Citrate <=> (3S)-Citryl-CoA. Reaction R01322. No gene is listed for this step.
Step 13: (3S)-Citryl-CoA <=> Oxaloacetate + Acetyl-CoA. Reaction R00354. No gene is listed for this step.

Phenylacetate degradation, phenylaxetate => acetyl-CoA/succinyl-CoA (module M00878, partly present):
Step 1: Phenylacetic acid <=> Phenylacetyl-CoA. ATP + Phenylacetic acid + CoA <=> AMP + Diphosphate + Phenylacetyl-CoA (R02539, EC 6.2.1.30). Catalysed by phenylacetate-CoA ligase: paaF (LVO79_05415).
Step 2: Phenylacetyl-CoA <=> 2-(1,2-Epoxy-1,2-dihydrophenyl)acetyl-CoA. Phenylacetyl-CoA + Oxygen + NADPH + H+ <=> 2-(1,2-Epoxy-1,2-dihydrophenyl)acetyl-CoA + H2O + NADP+ (R09838, EC 1.14.13.149). Catalysed by ring-1,2-phenylacetyl-CoA epoxidase subunit PaaA: paaA (LVO79_05360); ring-1,2-phenylacetyl-CoA epoxidase subunit PaaB: paaB (LVO79_05365); ring-1,2-phenylacetyl-CoA epoxidase subunit PaaC: paaC (LVO79_05370); ring-1,2-phenylacetyl-CoA epoxidase subunit PaaD: paaJ (LVO79_05375); ring-1,2-phenylacetyl-CoA epoxidase subunit PaaE: paaK (LVO79_05380).
Step 3: 2-(1,2-Epoxy-1,2-dihydrophenyl)acetyl-CoA <=> 2-Oxepin-2(3H)-ylideneacetyl-CoA (R09837, EC 5.3.3.18). Catalysed by 2-(1,2-epoxy-1,2-dihydrophenyl)acetyl-CoA isomerase: paaG (LVO79_05425), LVO79_07150, LVO79_10785.
Step 4: 2-Oxepin-2(3H)-ylideneacetyl-CoA <=> 3-Oxo-5,6-dehydrosuberyl-CoA semialdehyde. 2-Oxepin-2(3H)-ylideneacetyl-CoA + H2O <=> 3-Oxo-5,6-dehydrosuberyl-CoA semialdehyde (R09836, EC 3.3.2.12). Catalysed by oxepin-CoA hydrolase / 3-oxo-5,6-dehydrosuberyl-CoA semialdehyde dehydrogenase: paaZ (LVO79_05385).
Step 5: 3-Oxo-5,6-dehydrosuberyl-CoA semialdehyde <=> 3-Oxo-5,6-dehydrosuberyl-CoA. 3-Oxo-5,6-dehydrosuberyl-CoA semialdehyde + NADP+ + H2O <=> 3-Oxo-5,6-dehydrosuberyl-CoA + NADPH + H+ (R09820, EC 1.2.1.91). Catalysed by oxepin-CoA hydrolase / 3-oxo-5,6-dehydrosuberyl-CoA semialdehyde dehydrogenase: paaZ.
Step 6: 3-Oxo-5,6-dehydrosuberyl-CoA <=> 5-Carboxy-2-pentenoyl-CoA. 3-Oxo-5,6-dehydrosuberyl-CoA + CoA <=> 5-Carboxy-2-pentenoyl-CoA + Acetyl-CoA (R09839, EC 2.3.1.223). Catalysed by 2-(1,2-epoxy-1,2-dihydrophenyl)acetyl-CoA isomerase: paaG, LVO79_07150, LVO79_10785.
Step 7: 5-Carboxy-2-pentenoyl-CoA <=> (3S)-3-Hydroxyadipyl-CoA. 5-Carboxy-2-pentenoyl-CoA + H2O <=> (3S)-3-Hydroxyadipyl-CoA (R06942, EC 4.2.1.17). Catalysed by 3-hydroxyacyl-CoA dehydrogenase / enoyl-CoA hydratase / 3-hydroxybutyryl-CoA epimerase: LVO79_03660, LVO79_07195, LVO79_19020; 3-hydroxyacyl-CoA dehydrogenase / enoyl-CoA hydratase / 3-hydroxybutyryl-CoA epimerase / enoyl-CoA isomerase: LVO79_07205.
Step 8: (3S)-3-Hydroxyadipyl-CoA <=> 3-Oxoadipyl-CoA. (3S)-3-Hydroxyadipyl-CoA + NAD+ <=> 3-Oxoadipyl-CoA + NADH + H+ (R06941, EC 1.1.1.157, 1.1.1.35). Catalysed by 3-hydroxybutyryl-CoA dehydrogenase: LVO79_12830; 3-hydroxyacyl-CoA dehydrogenase / enoyl-CoA hydratase / 3-hydroxybutyryl-CoA epimerase: LVO79_03660, LVO79_07195, LVO79_19020; 3-hydroxyacyl-CoA dehydrogenase / enoyl-CoA hydratase / 3-hydroxybutyryl-CoA epimerase / enoyl-CoA isomerase: LVO79_07205.
Step 9: 3-Oxoadipyl-CoA <=> Succinyl-CoA. Succinyl-CoA + Acetyl-CoA <=> CoA + 3-Oxoadipyl-CoA (R00829, EC 2.3.1.16). Catalysed by acetyl-CoA acyltransferase: LVO79_16150, LVO79_07145.

Formaldehyde assimilation, serine pathway (module M00346, partly present):
Step 1: Glycine <=> L-Serine. Reaction R00945. No gene is listed for this step.
Step 2: L-Serine <=> Hydroxypyruvate. L-Serine + Glyoxylate <=> Hydroxypyruvate + Glycine (R00588, EC 2.6.1.45). Catalysed by alanine-glyoxylate transaminase / serine-glyoxylate transaminase / serine-pyruvate transaminase: LVO79_00240, LVO79_10405.
Step 3: Hydroxypyruvate <=> D-Glycerate. D-Glycerate + NAD+ <=> Hydroxypyruvate + NADH + H+ (R01388, EC 1.1.1.26, 1.1.1.81). Catalysed by glyoxylate reductase: LVO79_02675; glyoxylate/hydroxypyruvate reductase: LVO79_13635, LVO79_19505, LVO79_19720.
Step 4: D-Glycerate <=> 2-Phospho-D-glycerate. D-Glycerate + ATP <=> 2-Phospho-D-glycerate + ADP (R08572, EC 2.7.1.165). Catalysed by glycerate 2-kinase: LVO79_03135.
Step 5: 2-Phospho-D-glycerate <=> Phosphoenolpyruvate. 2-Phospho-D-glycerate <=> Phosphoenolpyruvate + H2O (R00658, EC 4.2.1.11). Catalysed by enolase 1/2/3: eno (LVO79_10865).
Step 6: Phosphoenolpyruvate <=> Oxaloacetate. Reaction R00345. No gene is listed for this step.
Step 7: Oxaloacetate <=> (S)-Malate. Reaction R00342 (mdh), as in step 14 of module M00740.
Step 8: (S)-Malate <=> L-Malyl-CoA. ATP + (S)-Malate + CoA <=> ADP + Orthophosphate + L-Malyl-CoA (R01256, EC 6.2.1.9). Catalysed by malate-CoA ligase subunit alpha: sucD (LVO79_00255); malate-CoA ligase subunit beta: LVO79_00250.
Step 9: L-Malyl-CoA <=> Glyoxylate. Reaction R00473 (LVO79_03465), as in step 10 of module M00373.
Step 10: Glyoxylate <=> Glycine. Reaction R00588 (LVO79_00240, LVO79_10405), as in step 2 of module M00346.

Galacturonate degradation, bacteria, galacturonate => pyruvate + glyceraldehyde-3P (module M00631, partly present):
Step 1: D-Galacturonate <=> D-Tagaturonate. Reaction R01983. No gene is listed for this step.
Step 2: D-Tagaturonate <=> D-Altronate. D-Altronate + NAD+ <=> D-Tagaturonate + NADH + H+ (R02555, EC 1.1.1.58). Catalysed by tagaturonate reductase: LVO79_11445.
Step 3: D-Altronate <=> 2-Dehydro-3-deoxy-D-gluconate. Reaction R01540. No gene is listed for this step.
Step 4: 2-Dehydro-3-deoxy-D-gluconate <=> 2-Dehydro-3-deoxy-6-phospho-D-gluconate. ATP + 2-Dehydro-3-deoxy-D-gluconate <=> ADP + 2-Dehydro-3-deoxy-6-phospho-D-gluconate (R01541, EC 2.7.1.45). Catalysed by 2-dehydro-3-deoxygluconokinase: LVO79_10590.
Step 5: 2-Dehydro-3-deoxy-6-phospho-D-gluconate <=> Pyruvate + D-Glyceraldehyde 3-phosphate. Reaction R05605 (eda), as in step 4 of module M00008.

Ectoine degradation, ectoine => aspartate (module M00919, partly present):
Step 1: Ectoine <=> N(alpha)-Acetyl-L-2,4-diaminobutyrate. Ectoine + H2O <=> N(alpha)-Acetyl-L-2,4-diaminobutyrate (R09800, EC 3.5.4.44). Catalysed by ectoine hydrolase: LVO79_14970.
Step 2: N(alpha)-Acetyl-L-2,4-diaminobutyrate <=> L-2,4-Diaminobutanoate. Reaction R09801. No gene is listed for this step.
Step 3: L-2,4-Diaminobutanoate <=> L-Aspartate 4-semialdehyde. Reaction R06977 (ectB, LVO79_15130), as in step 3 of module M00033.
Step 4: L-Aspartate 4-semialdehyde <=> L-Aspartate. L-Aspartate 4-semialdehyde + NAD+ + H2O <=> L-Aspartate + NADH + H+ (R09805, EC 1.2.1.-). Catalysed by aspartate-semialdehyde dehydrogenase: LVO79_15125.

Dimethylsulfoniopropionate (DMSP) degradation, demethylation pathway, DMSP => methanethiol (module M00990, partly present):
Step 1: S,S-Dimethyl-beta-propiothetin <=> 3-(Methylthio)propanoate. Reaction R10333. No gene is listed for this step.
Step 2: 3-(Methylthio)propanoate <=> 3-(Methylthio)propanoyl-CoA. ATP + 3-(Methylthio)propanoate + CoA <=> AMP + Diphosphate + 3-(Methylthio)propanoyl-CoA (R10820, EC 6.2.1.44). Catalysed by 3-(methylthio)propionyl---CoA ligase: LVO79_07130, LVO79_11300.
Step 3: 3-(Methylthio)propanoyl-CoA <=> 3-(Methylthio)acryloyl-CoA. 3-(Methylthio)propanoyl-CoA + Acceptor <=> 3-(Methylthio)acryloyl-CoA + Reduced acceptor (R11130, EC 1.3.99.41). Catalysed by 3-(methylsulfanyl)propanoyl-CoA dehydrogenase: LVO79_01660, LVO79_03680.
Step 4: 3-(Methylthio)acryloyl-CoA <=> Methanethiol + Acetaldehyde. Reaction R10936. No gene is listed for this step.

Further reactions:
Crotonoyl-CoA <=> (S)-3-Hydroxybutanoyl-CoA. (S)-3-Hydroxybutanoyl-CoA <=> Crotonoyl-CoA + H2O (R03026, EC 4.2.1.17). Catalysed by 3-hydroxyacyl-CoA dehydrogenase / enoyl-CoA hydratase / 3-hydroxybutyryl-CoA epimerase: LVO79_03660, LVO79_07195, LVO79_19020; 3-hydroxyacyl-CoA dehydrogenase / enoyl-CoA hydratase / 3-hydroxybutyryl-CoA epimerase / enoyl-CoA isomerase: LVO79_07205.
(S)-3-Hydroxybutanoyl-CoA <=> Acetoacetyl-CoA. (S)-3-Hydroxybutanoyl-CoA + NAD+ <=> Acetoacetyl-CoA + NADH + H+ (R01975, EC 1.1.1.35). Catalysed by 3-hydroxyacyl-CoA dehydrogenase / enoyl-CoA hydratase / 3-hydroxybutyryl-CoA epimerase: LVO79_03660, LVO79_07195, LVO79_19020; 3-hydroxyacyl-CoA dehydrogenase / enoyl-CoA hydratase / 3-hydroxybutyryl-CoA epimerase / enoyl-CoA isomerase: LVO79_07205; 3-hydroxyacyl-CoA dehydrogenase: LVO79_16145.
Catechol <=> 2-Hydroxymuconate semialdehyde. Catechol + Oxygen <=> 2-Hydroxymuconate semialdehyde (R00816, EC 1.13.11.2). Catalysed by catechol 2,3-dioxygenase: LVO79_12860.
4-Methylcatechol <=> 2-Hydroxy-5-methyl-cis,cis-muconic semialdehyde. 4-Methylcatechol + Oxygen <=> 2-Hydroxy-5-methyl-cis,cis-muconic semialdehyde (R05295, EC 1.13.11.2). Catalysed by catechol 2,3-dioxygenase: LVO79_12860.
5-Oxopentanoate <=> Glutarate. 5-Oxopentanoate + NAD+ + H2O <=> Glutarate + NADH + H+ (R02401, EC 1.2.1.20). Catalysed by succinate-semialdehyde dehydrogenase / glutarate-semialdehyde dehydrogenase: LVO79_16330, LVO79_17855.
Glutarate <=> Glutaryl-CoA. Glutarate + Succinyl-CoA <=> Glutaryl-CoA + Succinate (R13035, EC 2.8.3.-). Catalysed by glutaryl-CoA transferase: LVO79_14280.
Glutaryl-CoA <=> Crotonoyl-CoA. Glutaryl-CoA + Electron-transferring flavoprotein <=> Crotonoyl-CoA + Reduced electron-transferring flavoprotein + CO2 (R02488, EC 1.3.8.6). Catalysed by glutaryl-CoA dehydrogenase: LVO79_08040.
trans-Cinnamate <=> cis-3-(3-Carboxyethenyl)-3,5-cyclohexadiene-1,2-diol. trans-Cinnamate + Oxygen + NADH + H+ <=> cis-3-(3-Carboxyethenyl)-3,5-cyclohexadiene-1,2-diol + NAD+ (R06783, EC 1.14.12.19). Catalysed by 3-phenylpropionate/trans-cinnamate dioxygenase ferredoxin reductase component: LVO79_02540, LVO79_17945.
trans-3-Hydroxycinnamate <=> trans-2,3-Dihydroxycinnamate. trans-3-Hydroxycinnamate + Oxygen + NADH + H+ <=> trans-2,3-Dihydroxycinnamate + H2O + NAD+ (R06787, EC 1.14.13.127). Catalysed by 3-(3-hydroxy-phenyl)propionate hydroxylase: LVO79_11410.
Acetate <=> Acetyl-CoA. ATP + Acetate + CoA <=> AMP + Diphosphate + Acetyl-CoA (R00235, EC 6.2.1.1). Catalysed by acetyl-CoA synthetase: acs (LVO79_03895), LVO79_04095.
Formate + Tetrahydrofolate <=> 10-Formyltetrahydrofolate. Tetrahydrofolate + Formate + ATP <=> ADP + Orthophosphate + 10-Formyltetrahydrofolate (R00943, EC 6.3.4.3). Catalysed by formate--tetrahydrofolate ligase: LVO79_00225.
10-Formyltetrahydrofolate <=> 5,10-Methenyltetrahydrofolate. 5,10-Methenyltetrahydrofolate + H2O <=> 10-Formyltetrahydrofolate + H+ (R01655, EC 3.5.4.9). Catalysed by methylenetetrahydrofolate dehydrogenase (NADP+) / methenyltetrahydrofolate cyclohydrolase: folD (LVO79_00220).
5,10-Methenyltetrahydrofolate <=> 5,10-Methylenetetrahydrofolate. 5,10-Methylenetetrahydrofolate + NADP+ <=> 5,10-Methenyltetrahydrofolate + NADPH (R01220, EC 1.5.1.5). Catalysed by methylenetetrahydrofolate dehydrogenase (NADP+) / methenyltetrahydrofolate cyclohydrolase: folD.
5,10-Methylenetetrahydrofolate <=> 5-Methyltetrahydrofolate. 5-Methyltetrahydrofolate + NAD+ <=> 5,10-Methylenetetrahydrofolate + NADH + H+ (R07168, EC 1.5.1.54). Catalysed by methylenetetrahydrofolate reductase (NADH): LVO79_11260, metF (LVO79_12085).
Maleic acid <=> Fumarate (R01087, EC 5.2.1.1). Catalysed by maleate isomerase: LVO79_09225.
(2R)-3-Sulfolactate <=> 3-Sulfopyruvate. (2R)-3-Sulfolactate + NAD+ <=> 3-Sulfopyruvate + NADH + H+ (R07136, EC 1.1.1.37). Catalysed by malate dehydrogenase: mdh.
S,S-Dimethyl-beta-propiothetin <=> Dimethyl sulfide + Acrylic acid (R02574, EC 4.4.1.3). Catalysed by dimethylpropiothetin dethiomethylase: LVO79_13125.
3-Oxopropanoate <=> Acetyl-CoA. 3-Oxopropanoate + CoA + NAD+ <=> Acetyl-CoA + CO2 + NADH + H+ (R00705, EC 1.2.1.18, 1.2.1.27). Catalysed by malonate-semialdehyde dehydrogenase (acetylating) / methylmalonate-semialdehyde dehydrogenase: LVO79_06465.
3-Oxopropanoate <=> Acetyl-CoA. 3-Oxopropanoate + CoA + NADP+ <=> Acetyl-CoA + CO2 + NADPH + H+ (R00706, EC 1.2.1.18). Catalysed by malonate-semialdehyde dehydrogenase (acetylating) / methylmalonate-semialdehyde dehydrogenase: LVO79_06465.
Oxaloacetate <=> Phosphoenolpyruvate. ATP + Oxaloacetate <=> ADP + Phosphoenolpyruvate + CO2 (R00341, EC 4.1.1.49). Catalysed by phosphoenolpyruvate carboxykinase (ATP): LVO79_13375.
Sulfate <=> Adenylyl sulfate. ATP + Sulfate <=> Diphosphate + Adenylyl sulfate (R00529, EC 2.7.7.4). Catalysed by sulfate adenylyltransferase: LVO79_13195.
3'-Phosphoadenylyl sulfate <=> Sulfite. Thioredoxin + 3'-Phosphoadenylyl sulfate <=> Thioredoxin disulfide + Sulfite + Adenosine 3',5'-bisphosphate (R02021, EC 1.8.4.8). Catalysed by phosphoadenosine phosphosulfate reductase: LVO79_05185.
